The Consensus Genome-Scale Metabolic Model of Yeast (hongzhonglu/digital_cell_course): Glutathione metabolism
Organism: Saccharomyces cerevisiae S288C
19 reactions and 28 genes.

1. hydrogen peroxide reductase (thioredoxin), EC 1.11.1.15
   H+ + hydrogen peroxide + TRX1 → 2 H2O + TRX1 disulphide  (peroxisome)
   Genes: (TRX2 [YGR209C] and AHP1 [YLR109W]) or (TRX1 [YLR043C] and AHP1 [YLR109W])
   Evidence: PMID 14640681
   Note: MetaNetX ID curated (PR #220) | model.S(608,437) curated (PR #222)

2. thioredoxin, EC 1.11.1.15
   H+ + hydrogen peroxide + TRX1 → 2 H2O + TRX1 disulphide  (nucleus)
   Genes: (TRX2 [YGR209C] and DOT5 [YIL010W]) or (DOT5 [YIL010W] and TRX1 [YLR043C])
   Evidence: PMID 12730197
   Note: MetaNetX ID curated (PR #220) | model.S(607,795) curated (PR #222)

3. thioredoxin reductase (NADPH), EC 1.8.1.9
   NADPH + TRX1 disulphide → NADP(+) + TRX1  (cytoplasm)
   Genes: (TRR1 [YDR353W] and TRX2 [YGR209C]) or (TRR1 [YDR353W] and TRX1 [YLR043C]) or TRR1 [YDR353W]
   Note: alternative MetaNetX ID MNXR137353 (PR #220) | model.S(601,796) curated (PR #222)

4. Glutathione S-transferase 1 (EC 2.5.1.18) (GST-I)
   RX + glutathione ⇌ HX + R-S-glutathione  (endoplasmic reticulum)
   Genes: GTT1 [YIR038C]
   Note: added after new annotation (PR #142) | MetaNetX ID curated (PR #220)

5. Cys-Gly metallodipeptidase DUG1 (EC 3.4.13.-) (Deficient in utilization of glutathione protein 1) (GSH degradosomal complex subunit DUG1)
   H2O + R-S-Cysteinylglycine ⇌ L-glycine + S-Substituted L-cysteine  (cytoplasm)
   Genes: DUG1 [YFR044C]
   Note: added after new annotation (PR #142)

6. glutathione synthetase, EC 6.3.2.3
   ATP + L-gamma-glutamyl-L-cysteine + L-glycine → ADP + glutathione + H+ + phosphate  (cytoplasm)
   Genes: GSH2 [YOL049W]

7. g-glutamyltransferase, EC 2.3.2.2, 3.4.19.13
   glutathione + L-alanine → L-cysteinylglycine + L-gamma-glutamyl-L-alanine  (cytoplasm)
   Genes: ECM38 [YLR299W]

8. L-cysteinylglycine dipeptidase, EC 3.4.13.-
   H2O + L-cysteinylglycine ⇌ L-cysteine + L-glycine  (cytoplasm)
   Genes: DUG1 [YFR044C]
   Note: added after new annotation (PR #142)

9. Deaminated glutathione amidase (dGSH amidase) (EC 3.5.1.-) (Nitrilase homolog 1)
   H2O + N-(4-oxoglutarate)-L-cysteinylglycine ⇌ 2-oxoglutarate + L-cysteinylglycine  (cytoplasm)
   Genes: NIT2 [YJL126W]
   Note: added after new annotation (PR #142)

10. glutathione peridoxase, EC 1.11.1.15, 1.11.1.9
   2 glutathione + hydrogen peroxide → glutathione disulfide + 2 H2O  (cytoplasm)
   Genes: URE2 [YNL229C] or GPX2 [YBR244W] or GRX1 [YCL035C] or GRX2 [YDR513W] or HYR1 [YIR037W] or GPX1 [YKL026C]
   Note: rxnDirection curated (PR #227)

11. glutathione oxidoreductase, EC 1.8.1.7
   glutathione disulfide + H+ + NADPH → 2 glutathione + NADP(+)  (cytoplasm)
   Genes: (GRX1 [YCL035C] and GLR1 [YPL091W]) or (GRX3 [YDR098C] and GLR1 [YPL091W]) or (GRX2 [YDR513W] and GLR1 [YPL091W]) or (GRX4 [YER174C] and GLR1 [YPL091W])

12. Glutathione-specific gamma-glutamylcyclotransferase (Gamma-GCG) (EC 4.3.2.-)
   glutathione → L-cysteinylglycine + 5-oxo-L-proline  (cytoplasm)
   Genes: GCG1 [YER163C]
   Note: added after new annotation (PR #142)

13. Glutathione S-transferase 1 (EC 2.5.1.18) (GST-I)
   glutathione + RX ⇌ HX + R-S-glutathione  (cytoplasm)
   Genes: GTO3 [YMR251W] or ECM4 [YKR076W]
   Note: added after new annotation (PR #142) | MetaNetX ID curated (PR #220)

14. Deaminated glutathione amidase (dGSH amidase) (EC 3.5.1.-) (Nitrilase homolog 1)
   H2O + N-(4-oxoglutarate)-L-cysteinylglycine ⇌ 2-oxoglutarate + L-cysteinylglycine  (mitochondrion)
   Genes: NIT2 [YJL126W]
   Note: added after new annotation (PR #142)

15. S-adenosylmethioninamine:cadaverine 3-aminopropyltransferase, EC 2.5.1.16
   S-adenosylmethioninamine + cadaverine → 5'-S-methyl-5'-thioadenosine + H+ + aminopropylcadaverine  (cytoplasm)
   Genes: SPE3 [YPR069C] or SPE4 [YLR146C]
   Note: New rxns from databases curation (PR #304)

16. glutathione oxidoreductase, EC 1.8.1.7
   glutathione disulfide + H+ + NADPH → 2 glutathione + NADP(+)  (mitochondrion)
   Genes: GRX5 [YPL059W] and GLR1 [YPL091W]
   Evidence: PMID 14672937

17. glutathione peroxidase, mitochondria
   2 glutathione + hydrogen peroxide → glutathione disulfide + 2 H2O  (mitochondrion)
   Genes: GRX5 [YPL059W]
   Evidence: PMID 12138088
   Note: rxnDirection curated (PR #227)

18. hydrogen peroxide reductase (thioredoxin), EC 1.11.1.15
   H+ + hydrogen peroxide + TRX1 → 2 H2O + TRX1 disulphide  (mitochondrion)
   Genes: PRX1 [YBL064C] and TRX3 [YCR083W]
   Evidence: PMID 10821871
   Note: MetaNetX ID curated (PR #220) | model.S(606,436) curated (PR #222)

19. thioredoxin reductase (NADPH), EC 1.8.1.7, 1.8.1.9
   NADPH + TRX1 disulphide → NADP(+) + TRX1  (mitochondrion)
   Genes: (TRX3 [YCR083W] and TRR2 [YHR106W]) or (TRX3 [YCR083W] and GLR1 [YPL091W])
   Evidence: PMID 15701801
   Note: alternative MetaNetX ID MNXR137353 (PR #220) | model.S(606,797) curated (PR #222)

Genes: ECM38, GRX1, GLR1, GRX3, GRX2, GRX4, GRX5, URE2, GPX2, HYR1, GPX1, GSH2, PRX1, TRX3, TRX2, AHP1, TRX1, DOT5, TRR1, TRR2, GCG1, GTT1, GTO3, ECM4, DUG1, NIT2, SPE3, SPE4